Clostridium_sp__JCC_SEED_model (LuisSoares/MMinte): Cysteine and methionine metabolism
Organism: Clostridium saudiense
14 reactions and 15 genes.
The model file names no subsystems; reactions are grouped by the subsystem or pathway that their identifiers have in BiGG, VMH, KEGG or MetaCyc, so a group may be only a fragment of its pathway.

- Acetyl-CoA + L-Serine → CoA + O-Acetyl-L-serine in the cytosol_0. acetyl CoA L serine O acetyltransferase (EC 2.3.1.30), encoded by fig|1414720.3.peg.1866.
- H2S + O-Acetyl-L-serine → Acetate + L-Cysteine in the cytosol_0. O3 acetyl L serine hydrogen sulfide 2 amino 2 carboxyethyltransferase (EC 2.5.1.47, 2.5.1.65), encoded by fig|1414720.3.peg.1867 or fig|1414720.3.peg.2172.
- H2O + 5-Methylthioadenosine ⇌ Adenine + 5-Methylthio-D-ribose in the cytosol_0. Methylthioadenosine methylthioribohydrolase (EC 3.2.2.16, 3.2.2.9), encoded by (fig|1414720.3.peg.216 or fig|1414720.3.peg.1505) and (fig|1414720.3.peg.216 or fig|1414720.3.peg.1505).
- H2O + S-Adenosyl-homocysteine ⇌ Adenine + S-Ribosylhomocysteine in the cytosol_0. S-Adenosyl-L-homocysteine homocysteinylribohydrolase (EC 3.2.2.9), encoded by (fig|1414720.3.peg.216 or fig|1414720.3.peg.1505) and (fig|1414720.3.peg.216 or fig|1414720.3.peg.1505).
- Acetyl-CoA + L-Homoserine → CoA + O-Acetyl-L-homoserine in the cytosol_0. Acetyl-CoA:L-homoserine O-acetyltransferase (EC 2.3.1.31), encoded by fig|1414720.3.peg.1891.
- H2S2O3 + O-Acetyl-L-homoserine + trdrd → Acetate + H+ + Sulfite + Homocysteine + trdox in the cytosol_0. O acetyl L homoserine acetate lyase L homocysteine forming, encoded by fig|1414720.3.peg.2599.
- 3-Sulfolactate ⇌ Pyruvate + Sulfite in the cytosol_0. 3-sulfolactate bisulfite-lyase (EC 4.4.1.24), encoded by fig|1414720.3.peg.228.
- Homocysteine + 5-Methyltetrahydrofolate ⇌ L-Methionine + Tetrahydrofolate in the cytosol_0. 5-Methyltetrahydrofolate:L-homocysteine S-methyltransferase (EC 2.1.1.13), encoded by fig|1414720.3.peg.3304.
- H2O + ATP + L-Methionine → Phosphate + PPi + S-Adenosyl-L-methionine + H+ in the cytosol_0. ATP L methionine S adenosyltransferase (EC 2.5.1.6), encoded by fig|1414720.3.peg.2233.
- H2O + S-Adenosyl-homocysteine ⇌ Homocysteine + Adenosine in the cytosol_0. S-Adenosyl-L-homocysteine hydrolase (EC 3.3.1.1), encoded by fig|1414720.3.peg.483.
- H2S + O-Acetyl-L-homoserine → Acetate + Homocysteine in the cytosol_0. O acetyl L homoserine hydrogen sulfide S 3 amino 3 carboxypropyltransferase (EC 2.5.1.49, 4.2.99.10), encoded by fig|1414720.3.peg.2599.
- NAD + 3-Mercaptolactate ⇌ NADH + H+ + Mercaptopyruvate in the cytosol_0. 3-Mercaptolactate:NAD+ oxidoreductase (EC 1.1.1.27), encoded by fig|1414720.3.peg.1786 or fig|1414720.3.peg.735 or fig|1414720.3.peg.2532.
- Succinyl-CoA + L-Homoserine → CoA + O-Succinyl-L-homoserine in the cytosol_0. Succinyl-CoA:L-homoserine O-succinyltransferase (EC 2.3.1.46), encoded by fig|1414720.3.peg.3276.
- H2S + O-Succinyl-L-homoserine → Succinate + Homocysteine in the cytosol_0. O4 succinyl L homoserine hydrogen sulfide S 3 amino 3 carboxypropyltransferase (EC 2.5.1.-, 2.5.1.48), encoded by fig|1414720.3.peg.2599.

Genes: fig|1414720.3.peg.1866, fig|1414720.3.peg.216, fig|1414720.3.peg.1505, fig|1414720.3.peg.1867, fig|1414720.3.peg.2172, fig|1414720.3.peg.2599, fig|1414720.3.peg.2233, fig|1414720.3.peg.1891, fig|1414720.3.peg.1786, fig|1414720.3.peg.735, fig|1414720.3.peg.2532, fig|1414720.3.peg.228, fig|1414720.3.peg.3304, fig|1414720.3.peg.483, fig|1414720.3.peg.3276